SRR22360833_bin.19 (ParkinsonLab/Chicken_microbiome): L-arginine biosynthesis II (acetyl cycle)
Organism: an organism or community that the file does not name
3 reactions and 3 genes.

1. 2-(Nomega-L-arginino)succinate arginine-lyase (fumarate-forming), EC 4.3.2.1
   L-Argininosuccinate ⇌ L-Arginine + Fumarate  (cytosol)
   Genes: k141_155697_3752_5095
   MetaNetX MNXR95948

2. N2-Acetyl-L-ornithine:2-oxoglutarate aminotransferase, EC 2.6.1.11, 2.6.1.69
   2-Oxoglutarate + N-Acetylornithine ⇌ L-Glutamate + 2-Acetamido-5-oxopentanoate  (cytosol)
   Genes: k141_97355_7554_6382
   KEGG R02283; MetaNetX MNXR95388

3. ATP:N-acetyl-L-glutamate 5-phosphotransferase, EC 2.7.2.8
   ATP + N-Acetyl-L-glutamate ⇌ ADP + n-acetylglutamyl-phosphate  (cytosol)
   Genes: k141_97355_8410_7574
   KEGG R02649; MetaNetX MNXR95256

Genes: k141_155697_3752_5095, k141_97355_7554_6382, k141_97355_8410_7574